Vitamins and Cofactor Biosynthesis in an organism or community that the file does not name
Subsystem of SRR9274744.asm1 (Gibbons-Lab/2021_microbiome_course_data), a genome-scale metabolic model of an organism or community that the file does not name. It holds 6 reactions and 4 genes.
The model file names no subsystems; reactions are grouped by the subsystem or pathway that their identifiers have in BiGG, VMH, KEGG or MetaCyc, so a group may be only a fragment of its pathway.

- Adenosyl-cobyric acid + 1-Aminopropan-2-ol + ATP → Adenosyl cobinamide + ADP + H+ + Phosphate in the cytosol. Adenosylcobinamide-phosphate synthase (EC 6.3.1.10), encoded by k141_102_8 or (k141_102_8 and k141_19_59).
- Adenosyl-cobyric acid + D-1-Aminopropan-2-ol O-phosphate + ATP → Adenosyl cobinamide phosphate + ADP + H+ + Phosphate in the cytosol. Adenosylcobinamide-phosphate synthase (EC 6.3.1.10), encoded by k141_102_8 or (k141_102_8 and k141_19_59).
- 4-Amino-5-hydroxymethyl-2-methylpyrimidine + CTP → 4-Amino-2-methyl-5-phosphomethylpyrimidine + CDP + H+ in the cytosol. Hydroxymethylpyrimidine kinase (CTP), encoded by k141_78_152.
- 4-Amino-5-hydroxymethyl-2-methylpyrimidine + UTP → 4-Amino-2-methyl-5-phosphomethylpyrimidine + H+ + UDP in the cytosol. Hydroxymethylpyrimidine kinase (UTP), encoded by k141_78_152.
- 4-Amino-5-hydroxymethyl-2-methylpyrimidine + GTP → 4-Amino-2-methyl-5-phosphomethylpyrimidine + GDP + H+ in the cytosol. Hydroxymethylpyrimidine kinase (GTP), encoded by k141_78_152.
- D-4'-Phosphopantothenate + CTP + L-Cysteine → N-((R)-4-Phosphopantothenoyl)-L-cysteine + CDP + H+ + Phosphate in the cytosol. Phosphopantothenate-cysteine ligase (EC 6.3.2.5), encoded by k141_26_31.

Genes: k141_102_8, k141_19_59, k141_78_152, k141_26_31